A KEGG organism pathway
Organism: Streptomyces goshikiensis (Prokaryotes > Bacteria > Actinomycetota > Streptomyces)
Derived from the reference map by orthology, which does not show that the pathway is active here.

Reactions
* Nitrite => Ammonia. Ammonia + 3 NAD+ + 2 H2O <=> Nitrite + 3 NADH + 3 H+ (R00787, EC 1.7.1.15). Catalysed by nitrite reductase (NADH) large subunit: nirB (PET44_10985); nitrite reductase (NADH) small subunit: nirD (PET44_10990).

The pathway described above: Nitrogen cycle - Streptomyces goshikiensis
KEGG pathway sgk01310
Class: Pathway map
